AGORA2 Pseudomonas putida GB 1: Glutathione metabolism
Organism: Pseudomonas putida GB 1
8 reactions and 10 genes.
Reactions are grouped by the subsystem they have in other AGORA2 strains.

reaction | equation | compartment | EC | gene rule | PMID
(5-Glutamyl)-peptide:amino-acid 5-glutamyltransferase | L-3-Cyanoalanine + L-glutamate + H+ ⇌ gamma-Glutamyl-beta-cyanoalanine + H2O | cytoplasm | 2.3.2.2 | PPUTGB1_RS12190 or PPUTGB1_RS23530 | -
(5-Glutamyl)-peptide:amino-acid 5-glutamyltransferase | L-3-Cyanoalanine + L-glutamate + 2 H+ → gamma-Glutamyl-3-aminopropiononitrile + CO2 + H2O | cytoplasm | 2.3.2.2 | PPUTGB1_RS12190 or PPUTGB1_RS23530 | -
Alanyl Aminopeptidase (Cys-Gly) | L-cysteinylglycine + H2O → L-cysteine + Glycine | cytoplasm | 3.4.11.1, 3.4.11.2, 3.4.11.23, 3.4.13.-, 3.4.13.18 | PPUTGB1_RS05860 or PPUTGB1_RS06670 or PPUTGB1_RS05060 or PPUTGB1_RS07985 | -
Gamma-Glutamylcysteine Synthetase | ATP + L-cysteine + L-glutamate → ADP + gamma-L-Glutamyl-L-cysteine + H+ + phosphate | cytoplasm | 6.3.2.2 | PPUTGB1_RS01380 | -
Glutathione Synthetase | ATP + gamma-L-Glutamyl-L-cysteine + Glycine → ADP + Reduced glutathione + H+ + phosphate | cytoplasm | 6.3.2.3 | PPUTGB1_RS25490 | -
Glutathione Peroxidase | 2 Reduced glutathione + Hydrogen peroxide → Oxidized glutathione + 2 H2O | cytoplasm | 1.11.1.9 | PPUTGB1_RS06565 | -
glutathione disulfide reductase | 2 Reduced glutathione + NADP+ ⇌ Oxidized glutathione + H+ + NADPH | cytoplasm | 1.8.1.7 | PPUTGB1_RS17875 | -
Gamma-glutamyltransferase | L-cysteinylglycine + L-glutamate → Reduced glutathione + H2O | cytoplasm | 2.3.2.2 | PPUTGB1_RS12190 or PPUTGB1_RS23530 | -